# Triacylglycerol Degradation TG(20:0/18:1(11Z)/18:1(11Z)) (SMP0013512, PW014376)

Organism: Arabidopsis thaliana
Category: Metabolic

## Summary
In higher plants, the primary seed storage reserve is triacylglycerol rather than carbohydrates. Thus, triacylglycerol degradation is an important pathway from which plants obtain energy for growth. First, triacylglycerol lipase, an enzyme localized to the oil body (storage vacuole) membrane, catalyzes the conversion of a triglyceride into a 1,2-diglyceride. Second, the predicted enzyme diglyceride lipase (coloured orange in the image) is theorized to catalyze the conversion of a 1,2-diglyceride iinto a 2-acylglycerol. Third, a 2-acylglycerol is spontaneously converted into a 1-monoglyceride. Fourth, acylhydrolase catalyzes the conversion of a 1-monoglyceride into glycerol. Fifth, glycerol kinase catalyzes the conversion of glycerol into glycerol 3-phosphate. Sixth, glycerol-3-phosphate dehydrogenase (coloured dark green in the image), localized to the mitochondrial inner membrane, catalyzes the conversion of glycerol 3-phosphate into glycerone phosphate.

## Reactions and transport
1. TG(20:0/18:1(11Z)/18:1(11Z)) + Water => Hydrogen Ion + cis-Vaccenic acid + DG(20:0/18:1(11Z)/0:0); catalyst: triacylglycerol lipase (SDP1); EC 3.1.1.3
2. Water + DG(20:0/18:1(11Z)/0:0) => Arachidic acid + Hydrogen Ion + MG(0:0/18:1(11Z)/0:0); catalyst: diglyceride lipase (?); EC 3.1.1.34/3.1.1.79
3. MG(0:0/18:1(11Z)/0:0) => MG(18:1(11Z)/0:0/0:0); spontaneous
4. Water + MG(18:1(11Z)/0:0/0:0) => Glycerol + Hydrogen Ion + cis-Vaccenic acid; catalyst: acylhydrolase (DSEL); EC 3.1.1.23
5. Glycerol + Adenosine triphosphate <=> Adenosine diphosphate + Hydrogen Ion + Glycerol 3-phosphate; catalyst: glycerol kinase (NHO1); EC 2.7.1.30
6. Transport: Glycerol 3-phosphate [Cytosol] => Glycerol 3-phosphate [Mitochondrial Inner Membrane]; transporter: glycerol 3-phosphate transporter (?)
7. Glycerol 3-phosphate + an electron-transfer quinone => Glycerone phosphate + electron-transfer quinol; catalyst: glycerol-3-phosphate dehydrogenase (SDP6); EC 1.1.5.3

## Linked pathways
diacylglycerol and triacylglycerol biosynthesis via TG(20:0/18:1(11Z)/18:1(11Z))

## Proteins
glycerol kinase (NHO1, Q9M8L4); acylhydrolase (DSEL, O49523); glycerol 3-phosphate transporter (?, Z0Z000); glycerol-3-phosphate dehydrogenase (SDP6, Q9SS48); diglyceride lipase (?, Z0Z000); triacylglycerol lipase (SDP1, Q9LZA6)

## Metabolites
Adenosine diphosphate; Adenosine triphosphate; Arachidic acid; DG(20:0/18:1(11Z)/0:0); Glycerol; Glycerol 3-phosphate; Glycerone phosphate; Hydrogen Ion; MG(0:0/18:1(11Z)/0:0); MG(18:1(11Z)/0:0/0:0); TG(20:0/18:1(11Z)/18:1(11Z)); Water; an electron-transfer quinone; cis-Vaccenic acid; electron-transfer quinol

## References
PMID 22303259, PMID 21477884, PMID 14756771, PMID 12586344